A KEGG organism pathway
Organism: Paraburkholderia sp. 22B1P (Prokaryotes > Bacteria > Betaproteobacteria > Paraburkholderia)
Genes are placed on KEGG's reference pathway by orthology. The organism may not use every step.
Only part of this genome's gene assignments is listed here.

Reactions
* Chloranil => Tetrachlorohydroquinone. Tetrachlorohydroquinone + NAD+ <=> Chloranil + NADH + H+ (R11585, EC 1.1.1.404). Catalysed by tetrachlorobenzoquinone reductase: PBP221_37330.
* 2-Chloromaleylacetate => 2-Maleylacetate. 2-Chloromaleylacetate + NADH <=> 2-Maleylacetate + NAD+ + Cl- (R05355, EC 1.3.1.32). Catalysed by maleylacetate reductase: tfdF (PBP221_13480), PBP221_39860.
* Benzene-1,2,4-triol => 2-Maleylacetate. Benzene-1,2,4-triol + Oxygen <=> 2-Maleylacetate (R03891, EC 1.13.11.37). Catalysed by hydroxyquinol 1,2-dioxygenase: PBP221_39870.
* 2,3,5-Trichloro-cis,cis-muconate => 2,5-Dichloro-carboxymethylenebut-2-en-4-olide. 2,3,5-Trichloro-cis,cis-muconate <=> 2,5-Dichloro-carboxymethylenebut-2-en-4-olide + Hydrochloric acid (R06834, EC 5.5.1.7). Catalysed by chloromuconate cycloisomerase: tfdD (PBP221_13460).
* 2,5-Dichloro-carboxymethylenebut-2-en-4-olide => 2,5-Dichloro-4-oxohex-2-enedioate. 2,5-Dichloro-carboxymethylenebut-2-en-4-olide + H2O <=> 2,5-Dichloro-4-oxohex-2-enedioate (R06835, EC 3.1.1.45). Catalysed by carboxymethylenebutenolidase: tfdE (PBP221_13470), PBP221_36430.
* 2,5-Dichloro-4-oxohex-2-enedioate => 2-Chloro-3-oxoadipate. 2,5-Dichloro-4-oxohex-2-enedioate + 2 NADH + 2 H+ <=> 2-Chloro-3-oxoadipate + Hydrochloric acid + 2 NAD+ (R06848, EC 1.3.1.32). Catalysed by maleylacetate reductase: tfdF, PBP221_39860.
* Chloroacetic acid => Glycolate. Chloroacetic acid + H2O <=> Glycolate + Hydrochloric acid (R05287, EC 3.8.1.2, 3.8.1.3). Catalysed by 2-haloacid dehalogenase: PBP221_12330, PBP221_57200, PBP221_60580, PBP221_69860, PBP221_71840, PBP221_75010, PBP221_79050; haloacetate dehalogenase: PBP221_01920, PBP221_67960, PBP221_68270, PBP221_73650, PBP221_83960.
* 2,5-Dichloro-cis,cis-muconate => trans-2-Chloro-4-carboxymethylenebut-2-en-1,4-olide. trans-2-Chloro-4-carboxymethylenebut-2-en-1,4-olide + Hydrochloric acid <=> 2,5-Dichloro-cis,cis-muconate (R05392, EC 5.5.1.7). Catalysed by chloromuconate cycloisomerase: tfdD.
* cis-2-Chloro-4-carboxymethylenebut-2-en-1,4-olide => 2-Chloromaleylacetate. cis-2-Chloro-4-carboxymethylenebut-2-en-1,4-olide + H2O <=> 2-Chloromaleylacetate (R05511, EC 3.1.1.45). Catalysed by carboxymethylenebutenolidase: tfdE, PBP221_36430.
* 2-Chloro-cis,cis-muconate => trans-4-Carboxymethylenebut-2-en-4-olide. 2-Chloro-cis,cis-muconate <=> trans-4-Carboxymethylenebut-2-en-4-olide + Hydrochloric acid (R06840, EC 5.5.1.7). Catalysed by chloromuconate cycloisomerase: tfdD.
* trans-4-Carboxymethylenebut-2-en-4-olide => 2-Maleylacetate. trans-4-Carboxymethylenebut-2-en-4-olide + H2O <=> 2-Maleylacetate (R06838, EC 3.1.1.45). Catalysed by carboxymethylenebutenolidase: tfdE, PBP221_36430.
* 4-Chlorocatechol => 3-Chloro-cis,cis-muconate. 4-Chlorocatechol + Oxygen <=> 3-Chloro-cis,cis-muconate (R04258, EC 1.13.11.1). Catalysed by catechol 1,2-dioxygenase: catA (PBP221_55940).
* 3-Chloro-cis,cis-muconate => 2-Chloro-2,5-dihydro-5-oxofuran-2-acetate. 2-Chloro-2,5-dihydro-5-oxofuran-2-acetate <=> 3-Chloro-cis,cis-muconate (R04259, EC 5.5.1.7). Catalysed by chloromuconate cycloisomerase: tfdD.
* cis-4-Carboxymethylenebut-2-en-4-olide => 2-Maleylacetate. cis-4-Carboxymethylenebut-2-en-4-olide + H2O <=> 2-Maleylacetate (R03893, EC 3.1.1.45). Catalysed by carboxymethylenebutenolidase: tfdE, PBP221_36430.
* 3-Chloro-cis,cis-muconate => Protoanemonin. 3-Chloro-cis,cis-muconate <=> Protoanemonin + Hydrochloric acid + CO2 (R05390, EC 5.5.1.1). Catalysed by muconate cycloisomerase: PBP221_55950.
* Protoanemonin => cis-Acetylacrylate. Protoanemonin + H2O <=> cis-Acetylacrylate (R05510, EC 3.1.1.45). Catalysed by carboxymethylenebutenolidase: tfdE, PBP221_36430.
* Tetrachlorocatechol => Tetrachloro-cis,cis-muconate. Tetrachlorocatechol + Oxygen <=> Tetrachloro-cis,cis-muconate (R09134, EC 1.13.11.1). Catalysed by catechol 1,2-dioxygenase: catA.
* Tetrachloro-cis,cis-muconate => 2,3,5-Trichlorodienelactone. Tetrachloro-cis,cis-muconate <=> 2,3,5-Trichlorodienelactone + Hydrochloric acid (R09135, EC 5.5.1.7). Catalysed by chloromuconate cycloisomerase: tfdD.
* 2,3,5-Trichlorodienelactone => 2,3,5-Trichloromaleylacetate. 2,3,5-Trichlorodienelactone + H2O <=> 2,3,5-Trichloromaleylacetate (R09136, EC 3.1.1.45). Catalysed by carboxymethylenebutenolidase: tfdE, PBP221_36430.
* 2,3,5-Trichloromaleylacetate => 2,4-Dichloro-3-oxoadipate. 2,3,5-Trichloromaleylacetate + 2 NADH + 2 H+ <=> 2,4-Dichloro-3-oxoadipate + 2 NAD+ + Hydrochloric acid (R09137, EC 1.3.1.32). Catalysed by maleylacetate reductase: tfdF, PBP221_39860.
* 2,3,5-Trichloromaleylacetate => 2,4-Dichloro-3-oxoadipate. 2,3,5-Trichloromaleylacetate + 2 NADPH + 2 H+ <=> 2,4-Dichloro-3-oxoadipate + 2 NADP+ + Hydrochloric acid (R09138, EC 1.3.1.32). Catalysed by maleylacetate reductase: tfdF, PBP221_39860.

Name of this pathway: Chlorocyclohexane and chlorobenzene degradation - Paraburkholderia sp. 22B1P
KEGG pathway pazz00361
Class: Metabolism > Xenobiotics biodegradation and metabolism
